Ether lipid metabolism in Homo sapiens
Subsystem of blankName (QuantitativeBiology/ai-hackathon-humangem), a genome-scale metabolic model of Homo sapiens. It holds 16 reactions and 43 genes.

reaction | equation | compartment | EC | gene rule | PMID
MAR00703 | 2 H+ + 2 NADPH + palmitoyl-CoA => CoA + hexadecanol + 2 NADP+ | peroxisome | 1.2.1.2 | FAR2 or FAR1 | 15220348
MAR00706 | 1-palmitoyl-dihydroxyacetone-phosphate + hexadecanol => GO3P + H+ + palmitate | peroxisome | 2.3.1.42 | GNPAT | 10215861, 10692424, 10415121
MAR00705 | DHAP + palmitoyl-CoA => 1-palmitoyl-dihydroxyacetone-phosphate + CoA | peroxisome | 2.3.1.42 | GNPAT | 10215861, 9536089, 11237722, 8186247
MAR00708 | GO3P + H+ + NADPH => 1-hexadecylglycerol-3-phosphate + NADP+ | cytosol | 2.3.1.42 | GNPAT | 2335525
MAR07598: 1-Alkyl-2-acyl-sn-glycero-3-phosphate phosphohydrolase | 2-acyl-1-alkyl-sn-glycero-3-phosphate + H2O => 1-alkyl-2-acylglycerol + Pi | cytosol | 3.1.3.4 | PLPP1 or LPIN2 or PLPPR2 or PLPPR4 or PLPPR3 or LPIN3 or LPIN1 or PLPP2 or PLPP5 or PLPP3 or PLPP4 | -
MAR07600 | 1-alkyl-2-acylglycerol + CDP-choline => 1-radyl-2-acyl-sn-glycero-3-phosphocholine + CMP + H+ | cytosol | 2.7.8.2 | CHPT1 or CEPT1 | -
MAR07615: plasmanylcholine 2-acylhydrolase | 1-radyl-2-acyl-sn-glycero-3-phosphocholine + H2O => 1-organyl-2-lyso-sn-glycero-3-phosphocholine + H+ + fatty acid pool | cytosol | 3.1.1.4 | PLA2G10 or PLA2G3 or PLA2G4C or PLA2G4A or PLA2G2D or PLA2G12A or PLA2G5 or PLA2G2F or PLA2G4D or PLB1 or PLA2G4F or PLA2G1B or PLAAT3 or PLA2G6 or PLA2G4E or PLA2G2A or PLA2G2E or PLA2G4B | -
MAR07614: Acyl-CoA:1-alkyl-sn-glycero-3-phosphocholine O-acyltransferase | 1-organyl-2-lyso-sn-glycero-3-phosphocholine + acyl-CoA pool => 1-radyl-2-acyl-sn-glycero-3-phosphocholine + CoA | cytosol | 2.3.1.23 | LPCAT2 or LPCAT3 or LPCAT1 or LPCAT4 | -
MAR07604 | 1-alkenyl-2-acylglycerol + CDP-ethanolamine <=> CMP + H+ + O-1-alk-1-enyl-2-acyl-sn-glycero-3-phosphoethanolamine | cytosol | 2.7.8.1 | CEPT1 or SELENOI | -
MAR07603: plasmenylethanolamine 2-acylhydrolase | H2O + O-1-alk-1-enyl-2-acyl-sn-glycero-3-phosphoethanolamine => 1-(1-alkenyl)-sn-glycero-3-phosphoethanolamine + H+ + fatty acid pool | cytosol | 3.1.1.4 | PLA2G10 or PLA2G3 or PLA2G4C or PLA2G4A or PLA2G2D or PLA2G12A or PLA2G5 or PLA2G2F or PLA2G4D or PLB1 or PLA2G4F or PLA2G1B or PLAAT3 or PLA2G6 or PLA2G4E or PLA2G2A or PLA2G2E or PLA2G4B | -
MAR07602: Acyl-CoA:1-alkenylglycerophosphoethanolamine O-acyltransferase | 1-(1-alkenyl)-sn-glycero-3-phosphoethanolamine + acyl-CoA pool => CoA + O-1-alk-1-enyl-2-acyl-sn-glycero-3-phosphoethanolamine | cytosol | 2.3.1.23 | LPCAT2 or LPCAT3 or LPCAT1 or LPCAT4 | -
MAR07605 | H2O + O-1-alk-1-enyl-2-acyl-sn-glycero-3-phosphoethanolamine => 2-acyl-1-(1-alkenyl)-sn-glycero-3-phosphate + ethanolamine + H+ | cytosol | 3.1.4.4 | PLD1 or PLD2 | -
MAR07606: Lysoplasmalogen ethanolamine phosphohydrolase | 1-(1-alkenyl)-sn-glycero-3-phosphoethanolamine + H2O => 1-(1-alkenyl)-sn-glycerol + ethanolamine-phosphate + H+ | cytosol | 3.1.4.38 | ENPP6 | -
MAR07607: 1-(1-Alkenyl)-sn-glycero-3-phosphoethanolamine ethanolaminehydrolase | 1-(1-alkenyl)-sn-glycero-3-phosphoethanolamine + H+ + H2O => 1-(1-alkenyl)-sn-glycero-3-phosphate + ethanolamine | cytosol | 3.1.4.39 | ENPP2 | -
MAR07610: CDP-choline:1-alkyl-2-acetylglycerol cholinephosphotransferase | 1-alkyl-2-acetyl-sn-glycerol + CDP-choline <=> 2-acetyl-1-alkyl-sn-glycero-3-phosphocholine + CMP + H+ | cytosol | 2.7.8.2 | CHPT1 or CEPT1 | -
MAR10061: fatty acyl-CoA reduction | 2 H+ + 2 NADPH + acyl-CoA pool => CoA + 2 NADP+ + Hydroxy Alkyl Chain | peroxisome | - | FAR2 or FAR1 | -